Nucleotide metabolism - Pseudofrankia inefficax
KEGG pathway fri01232
Organism: Pseudofrankia inefficax (Prokaryotes > Bacteria > Actinomycetota > Pseudofrankia)
Derived from the reference map by orthology, which does not show that the pathway is active here.
Class: Pathway map

[Guanine ribonucleotide biosynthesis, IMP => GDP,GTP (module M00050, complete in this genome)]
(1) IMP => Xanthosine 5'-phosphate. IMP + NAD+ + H2O <=> Xanthosine 5'-phosphate + NADH + H+ (R01130, EC 1.1.1.205). Catalysed by IMP dehydrogenase: FraEuI1c_6169, FraEuI1c_6170.
(2) Xanthosine 5'-phosphate => GMP. ATP + Xanthosine 5'-phosphate + Ammonia <=> AMP + Diphosphate + GMP (R01230, EC 6.3.5.2). Catalysed by GMP synthase (glutamine-hydrolysing): FraEuI1c_6178. Alternatively: ATP + Xanthosine 5'-phosphate + L-Glutamine + H2O <=> AMP + Diphosphate + GMP + L-Glutamate (R01231, EC 6.3.5.2). Catalysed by GMP synthase (glutamine-hydrolysing): FraEuI1c_6178.
(3) GMP <=> GDP. ATP + GMP <=> ADP + GDP (R00332, EC 2.7.4.8). Catalysed by guanylate kinase: FraEuI1c_1685.
(4) GDP <=> GTP. ATP + GDP <=> ADP + GTP (R00330, EC 2.7.4.6). Catalysed by nucleoside-diphosphate kinase: FraEuI1c_1956.

[Pyrimidine ribonucleotide biosynthesis, UMP => UDP/UTP,CDP/CTP (module M00052, complete in this genome)]
(1) UMP <=> UDP. ATP + UMP <=> ADP + UDP (R00158, EC 2.7.4.22). Catalysed by uridylate kinase: FraEuI1c_1082.
(2) UDP <=> UTP. ATP + UDP <=> ADP + UTP (R00156, EC 2.7.4.6). Catalysed by nucleoside-diphosphate kinase: FraEuI1c_1956.
(3) UTP => CTP. ATP + UTP + Ammonia <=> ADP + Orthophosphate + CTP (R00571, EC 6.3.4.2). Catalysed by CTP synthase: FraEuI1c_1731. Alternatively: ATP + UTP + L-Glutamine + H2O <=> ADP + Orthophosphate + CTP + L-Glutamate (R00573, EC 6.3.4.2). Catalysed by CTP synthase: FraEuI1c_1731.
(4) CTP <=> CDP. ATP + CDP <=> ADP + CTP (R00570, EC 2.7.4.6). Catalysed by nucleoside-diphosphate kinase: FraEuI1c_1956.

[Adenine ribonucleotide biosynthesis, IMP => ADP,ATP (module M00049, complete in this genome)]
(1) IMP => N6-(1,2-Dicarboxyethyl)-AMP. GTP + IMP + L-Aspartate <=> GDP + Orthophosphate + N6-(1,2-Dicarboxyethyl)-AMP (R01135, EC 6.3.4.4). Catalysed by adenylosuccinate synthase: FraEuI1c_0200, FraEuI1c_7010.
(2) N6-(1,2-Dicarboxyethyl)-AMP => AMP. N6-(1,2-Dicarboxyethyl)-AMP <=> Fumarate + AMP (R01083, EC 4.3.2.2). Catalysed by adenylosuccinate lyase: FraEuI1c_0196.
(3) AMP <=> ADP. ATP + AMP <=> 2 ADP (R00127, EC 2.7.4.3). Catalysed by adenylate kinase: FraEuI1c_0684, FraEuI1c_4965, FraEuI1c_6206.
(4) ADP <=> ATP. ATP + NDP <=> ADP + Nucleoside triphosphate (R00331, EC 2.7.4.6). Catalysed by nucleoside-diphosphate kinase: FraEuI1c_1956.

[Deoxyribonucleotide biosynthesis, ADP/GDP/CDP/UDP => dATP/dGTP/dCTP/dUTP (module M00053, partly present)]
(1) ADP => dADP. dADP + Thioredoxin disulfide + H2O <=> Thioredoxin + ADP (R02017, EC 1.17.4.1). Catalysed by ribonucleoside-diphosphate reductase alpha chain: FraEuI1c_1153.
(2) dADP <=> dATP. ATP + dADP <=> ADP + dATP (R01137, EC 2.7.4.6). Catalysed by nucleoside-diphosphate kinase: FraEuI1c_1956.
(3) New starting compound: GDP => dGDP. dGDP + Thioredoxin disulfide + H2O <=> GDP + Thioredoxin (R02019, EC 1.17.4.1). Catalysed by ribonucleoside-diphosphate reductase alpha chain: FraEuI1c_1153.
(4) dGDP <=> dGTP. ATP + dGDP <=> ADP + dGTP (R01857, EC 2.7.4.6). Catalysed by nucleoside-diphosphate kinase: FraEuI1c_1956.
(5) New starting compound: CDP => dCDP. dCDP + Thioredoxin disulfide + H2O <=> Thioredoxin + CDP (R02024, EC 1.17.4.1). Catalysed by ribonucleoside-diphosphate reductase alpha chain: FraEuI1c_1153.
(6) dCDP <=> dCTP. ATP + dCDP <=> ADP + dCTP (R02326, EC 2.7.4.6). Catalysed by nucleoside-diphosphate kinase: FraEuI1c_1956.
(7) New starting compound: UDP <=> dUDP. dUDP + Thioredoxin disulfide + H2O <=> Thioredoxin + UDP (R02018, EC 1.17.4.1). Catalysed by ribonucleoside-diphosphate reductase alpha chain: FraEuI1c_1153.
(8) dUDP <=> dUTP. ATP + dUDP <=> ADP + dUTP (R02331, EC 2.7.4.6). Catalysed by nucleoside-diphosphate kinase: FraEuI1c_1956.

[Pyrimidine deoxyribonucleotide biosynthesis, UDP => dTTP (module M00938, partly present)]
(1) UDP <=> dUDP. Reaction R02018 (FraEuI1c_1153), as in step 7 of module M00053.
(2) dUDP <=> dUTP. Reaction R02331 (FraEuI1c_1956), as in step 8 of module M00053.
(3) dUTP => dUMP. dUTP + H2O <=> dUMP + Diphosphate (R02100, EC 3.6.1.23). Catalysed by dUTP diphosphatase: FraEuI1c_2266.
(4) dUMP => dTMP. 5,10-Methylenetetrahydrofolate + dUMP + NADPH + H+ <=> Tetrahydrofolate + dTMP + NADP+ (R06613, EC 2.1.1.148). Catalysed by thymidylate synthase (FAD): FraEuI1c_1115.
(5) dTMP => dTDP. ATP + dTMP <=> ADP + dTDP (R02094, EC 2.7.4.9). Catalysed by dTMP kinase: FraEuI1c_0317, FraEuI1c_6814.
(6) dTDP <=> dTTP. ATP + dTDP <=> ADP + dTTP (R02093, EC 2.7.4.6). Catalysed by nucleoside-diphosphate kinase: FraEuI1c_1956.

[Adenine ribonucleotide degradation, AMP => Urate (module M00958, partly present)]
(1) AMP => IMP. Reaction R00181. No gene is listed for this step.
(2) IMP => Inosine. IMP + H2O <=> Inosine + Orthophosphate (R01126, EC 3.1.3.5). Catalysed by 5'-nucleotidase: FraEuI1c_0453; 5'/3'-nucleotidase: FraEuI1c_2187.
(3) From the substrate of step 1: AMP => Adenosine. AMP + H2O <=> Adenosine + Orthophosphate (R00183, EC 3.1.3.5). Catalysed by 5'-nucleotidase: FraEuI1c_0453; 5'/3'-nucleotidase: FraEuI1c_2187.
(4) Adenosine => Inosine. Adenosine + H2O <=> Inosine + Ammonia (R01560, EC 3.5.4.4). Catalysed by adenosine deaminase: FraEuI1c_0057, FraEuI1c_1616, FraEuI1c_6139; purine-nucleoside/S-methyl-5'-thioadenosine phosphorylase / adenosine deaminase: FraEuI1c_2377.
(5) Inosine <=> Hypoxanthine. Inosine + Orthophosphate <=> Hypoxanthine + alpha-D-Ribose 1-phosphate (R01863, EC 2.4.2.1). Catalysed by purine-nucleoside phosphorylase: FraEuI1c_6131; purine-nucleoside/S-methyl-5'-thioadenosine phosphorylase / adenosine deaminase: FraEuI1c_2377.
(6) Hypoxanthine => Xanthine. Reaction R01768 or R01769. No gene is listed for this step.
(7) Xanthine => Urate. Reaction R02103 or R02107. No gene is listed for this step.

[Guanine ribonucleotide degradation, GMP => Urate (module M00959, partly present)]
(1) GMP => Guanosine. GMP + H2O <=> Guanosine + Orthophosphate (R01227, EC 3.1.3.5). Catalysed by 5'-nucleotidase: FraEuI1c_0453; 5'/3'-nucleotidase: FraEuI1c_2187.
(2) Guanosine <=> Guanine. Guanosine + Orthophosphate <=> Guanine + alpha-D-Ribose 1-phosphate (R02147, EC 2.4.2.1). Catalysed by purine-nucleoside phosphorylase: FraEuI1c_6131; purine-nucleoside/S-methyl-5'-thioadenosine phosphorylase / adenosine deaminase: FraEuI1c_2377.
(3) Guanine => Xanthine. Reaction R01676. No gene is listed for this step.
(4) Xanthine => Urate. Reaction R02103 or R02107. No gene is listed for this step.

[Further reactions]
  Adenine <=> AMP. AMP + Diphosphate <=> Adenine + 5-Phospho-alpha-D-ribose 1-diphosphate (R00190, EC 2.4.2.7). Catalysed by adenine phosphoribosyltransferase: FraEuI1c_2334.
  Adenine => Hypoxanthine. Adenine + H2O <=> Hypoxanthine + Ammonia (R01244, EC 3.5.4.2). Catalysed by adenine deaminase: FraEuI1c_5092, FraEuI1c_5788, FraEuI1c_5893; adenine deaminase: FraEuI1c_5875.
  dGTP => Deoxyguanosine. dGTP + H2O <=> Deoxyguanosine + Triphosphate (R01856, EC 3.1.5.1). Catalysed by dGTPase: FraEuI1c_2221.
  dGMP => Deoxyguanosine. dGMP + H2O <=> Deoxyguanosine + Orthophosphate (R01968, EC 3.1.3.5). Catalysed by 5'-nucleotidase: FraEuI1c_0453; 5'/3'-nucleotidase: FraEuI1c_2187.
  Deoxyguanosine <=> Guanine. Deoxyguanosine + Orthophosphate <=> Guanine + 2-Deoxy-D-ribose 1-phosphate (R01969, EC 2.4.2.1). Catalysed by purine-nucleoside phosphorylase: FraEuI1c_6131.
  dGMP <=> dGDP. ATP + dGMP <=> ADP + dGDP (R02090, EC 2.7.4.8). Catalysed by guanylate kinase: FraEuI1c_1685.
  Cytosine => Uracil. Cytosine + H2O <=> Uracil + Ammonia (R00974, EC 3.5.4.1). Catalysed by cytosine/creatinine deaminase: FraEuI1c_4625, FraEuI1c_4724.
  Uracil => UMP. UMP + Diphosphate <=> Uracil + 5-Phospho-alpha-D-ribose 1-diphosphate (R00966, EC 2.4.2.9). Catalysed by uracil phosphoribosyltransferase: FraEuI1c_6133; pyrimidine operon attenuation protein / uracil phosphoribosyltransferase: FraEuI1c_1677.
  UMP => Uridine. UMP + H2O <=> Uridine + Orthophosphate (R00963, EC 3.1.3.5). Catalysed by 5'-nucleotidase: FraEuI1c_0453; 5'/3'-nucleotidase: FraEuI1c_2187.
  CMP => Cytidine. CMP + H2O <=> Cytidine + Orthophosphate (R00511, EC 3.1.3.5). Catalysed by 5'-nucleotidase: FraEuI1c_0453; 5'/3'-nucleotidase: FraEuI1c_2187.
  CMP <=> CDP. ATP + CMP <=> ADP + CDP (R00512, EC 2.7.4.25). Catalysed by CMP/dCMP kinase: FraEuI1c_1615, FraEuI1c_2932.
  dUMP => dUDP. ATP + dUMP <=> ADP + dUDP (R02098, EC 2.7.4.9). Catalysed by dTMP kinase: FraEuI1c_0317, FraEuI1c_6814.
  dUMP => Deoxyuridine. dUMP + H2O <=> Deoxyuridine + Orthophosphate (R02102, EC 3.1.3.5). Catalysed by 5'-nucleotidase: FraEuI1c_0453; 5'/3'-nucleotidase: FraEuI1c_2187.
  dCMP => Deoxycytidine. dCMP + H2O <=> Deoxycytidine + Orthophosphate (R01664, EC 3.1.3.5). Catalysed by 5'-nucleotidase: FraEuI1c_0453; 5'/3'-nucleotidase: FraEuI1c_2187.
  dCMP <=> dCDP. ATP + dCMP <=> ADP + dCDP (R01665, EC 2.7.4.25). Catalysed by CMP/dCMP kinase: FraEuI1c_1615, FraEuI1c_2932.
  dCTP => dUTP. dCTP + H2O <=> dUTP + Ammonia (R02325, EC 3.5.4.13). Catalysed by dCTP deaminase: FraEuI1c_0226.
  dTMP => Thymidine. dTMP + H2O <=> Thymidine + Orthophosphate (R01569, EC 3.1.3.5). Catalysed by 5'-nucleotidase: FraEuI1c_0453; 5'/3'-nucleotidase: FraEuI1c_2187.
  dTTP => dTMP. dTTP + H2O <=> dTMP + Diphosphate (R11323, EC 3.6.1.-). Catalysed by nucleoside triphosphate pyrophosphatase: FraEuI1c_5160.
  Adenosine <=> AMP. ATP + Adenosine <=> ADP + AMP (R00185, EC 2.7.1.20). Catalysed by adenosine kinase: FraEuI1c_1784.
  Adenosine <=> Adenine. Adenosine + Orthophosphate <=> Adenine + alpha-D-Ribose 1-phosphate (R01561, EC 2.4.2.1). Catalysed by purine-nucleoside phosphorylase: FraEuI1c_6131; purine-nucleoside/S-methyl-5'-thioadenosine phosphorylase / adenosine deaminase: FraEuI1c_2377.
  Xanthosine 5'-phosphate => Xanthosine. Xanthosine 5'-phosphate + H2O <=> Xanthosine + Orthophosphate (R02719, EC 3.1.3.5). Catalysed by 5'-nucleotidase: FraEuI1c_0453; 5'/3'-nucleotidase: FraEuI1c_2187.
  Xanthosine <=> Xanthine. Xanthosine + Orthophosphate <=> Xanthine + alpha-D-Ribose 1-phosphate (R02297, EC 2.4.2.1). Catalysed by purine-nucleoside phosphorylase: FraEuI1c_6131.
  UTP => UMP. UTP + H2O <=> UMP + Diphosphate (R00662, EC 3.6.1.-). Catalysed by nucleoside triphosphate pyrophosphatase: FraEuI1c_5160.
  CTP => CMP. CTP + H2O <=> CMP + Diphosphate (R00515, EC 3.6.1.-). Catalysed by nucleoside triphosphate pyrophosphatase: FraEuI1c_5160.
  XTP => Xanthosine 5'-phosphate. XTP + H2O <=> Xanthosine 5'-phosphate + Diphosphate (R02720, EC 3.6.1.66). Catalysed by XTP/dITP diphosphohydrolase: FraEuI1c_1619, FraEuI1c_5804.
  dIDP <=> dITP. ATP + dIDP <=> ADP + dITP (R03530, EC 2.7.4.6). Catalysed by nucleoside-diphosphate kinase: FraEuI1c_1956.
  dITP => 2'-Deoxyinosine 5'-phosphate. dITP + H2O <=> 2'-Deoxyinosine 5'-phosphate + Diphosphate (R03531, EC 3.6.1.66). Catalysed by XTP/dITP diphosphohydrolase: FraEuI1c_1619, FraEuI1c_5804.
  2'-Deoxyinosine 5'-phosphate => Deoxyinosine. 2'-Deoxyinosine 5'-phosphate + H2O <=> Deoxyinosine + Orthophosphate (R12958, EC 3.1.3.5). Catalysed by 5'-nucleotidase: FraEuI1c_0453; 5'/3'-nucleotidase: FraEuI1c_2187.
  Deoxyinosine <=> Hypoxanthine. Deoxyinosine + Orthophosphate <=> Hypoxanthine + 2-Deoxy-D-ribose 1-phosphate (R02748, EC 2.4.2.1). Catalysed by purine-nucleoside phosphorylase: FraEuI1c_6131.
  IDP <=> ITP. ATP + IDP <=> ADP + ITP (R00722, EC 2.7.4.6). Catalysed by nucleoside-diphosphate kinase: FraEuI1c_1956.
  dAMP <=> dADP. ATP + dAMP <=> ADP + dADP (R01547, EC 2.7.4.3). Catalysed by adenylate kinase: FraEuI1c_0684, FraEuI1c_4965, FraEuI1c_6206.
  dAMP => Deoxyadenosine. dAMP + H2O <=> Deoxyadenosine + Orthophosphate (R02088, EC 3.1.3.5). Catalysed by 5'-nucleotidase: FraEuI1c_0453; 5'/3'-nucleotidase: FraEuI1c_2187.
  Deoxyadenosine => Deoxyinosine. Deoxyadenosine + H2O <=> Deoxyinosine + Ammonia (R02556, EC 3.5.4.4). Catalysed by adenosine deaminase: FraEuI1c_0057, FraEuI1c_1616, FraEuI1c_6139.
  Deoxyadenosine <=> Adenine. Deoxyadenosine + Orthophosphate <=> Adenine + 2-Deoxy-D-ribose 1-phosphate (R02557, EC 2.4.2.1). Catalysed by purine-nucleoside phosphorylase: FraEuI1c_6131.

[Modules complete in this genome]
  Adenine ribonucleotide biosynthesis, IMP => ADP,ATP (M00049)
  Guanine ribonucleotide biosynthesis, IMP => GDP,GTP (M00050)
  Pyrimidine ribonucleotide biosynthesis, UMP => UDP/UTP,CDP/CTP (M00052)
